Pathway: Vancomycin resistance - Chlamydia psittaci 84/55
KEGG pathway cpsb01502
Organism: Chlamydia psittaci 84/55 (Prokaryotes > Bacteria > Chlamydiota > Chlamydia)
Derived from the reference map by orthology, which does not show that the pathway is active here.
Class: Human Diseases > Drug resistance: antimicrobial

Genes
  B595_0986: glycosyl transferase 4 family protein [K01000; EC 2.7.8.13]
  murC (B595_0981): UDP-N-acetylmuramate--alanine ligase [K01921; EC 6.3.2.4]
  murF (B595_0988): UDP-N-acetylmuramoyl-tripeptide--D-alanyl-D-alanine ligase family protein [K01929; EC 6.3.2.10]
  B595_0982: glycosyltransferase family 28 C-terminal domain protein [K02563; EC 2.4.1.227]
